One subsystem of filtered-Reactions.tbl (DriesClose/Validation-PaRMMoSaHN), a genome-scale metabolic model of an organism or community that the file does not name: 7 reactions and 3 genes.

1. L-Aspartate:2-oxoglutarate aminotransferase, EC 2.6.1.1
   2-Oxoglutarate + L-Aspartate <=> L-Glutamate + Oxaloacetate  (cytosol)
   Genes: MAHDIM_00625 or MAHDIM_01400 or MAHDIM_10410

2. L-Phenylalanine:2-oxoglutarate aminotransferase, EC 2.6.1.1, 2.6.1.57, 2.6.1.27
   2-Oxoglutarate + L-Phenylalanine <=> L-Glutamate + Phenylpyruvate  (cytosol)
   Genes: MAHDIM_00625 or MAHDIM_01400 or MAHDIM_10410

3. L-Tyrosine:2-oxoglutarate aminotransferase, EC 2.6.1.1
   2-Oxoglutarate + L-Tyrosine <=> L-Glutamate + p-hydroxyphenylpyruvate  (cytosol)
   Genes: MAHDIM_00625 or MAHDIM_01400 or MAHDIM_10410

4. L-Cysteine:2-oxoglutarate aminotransferase, EC 2.6.1.1
   2-Oxoglutarate + L-Cysteine <=> L-Glutamate + Mercaptopyruvate  (cytosol)
   Genes: MAHDIM_00625 or MAHDIM_01400 or MAHDIM_10410

5. L-Cysteate:2-oxoglutarate aminotransferase, EC 2.6.1.1
   2-Oxoglutarate + L-Cysteate <=> L-Glutamate + 3-Sulfopyruvate  (cytosol)
   Genes: MAHDIM_00625 or MAHDIM_01400 or MAHDIM_10410

6. 3-Sulfino-L-alanine:2-oxoglutarate aminotransferase, EC 2.6.1.1
   2-Oxoglutarate + 3-Sulfinoalanine <=> L-Glutamate + 3-Sulfinopyruvate  (cytosol)
   Genes: MAHDIM_00625 or MAHDIM_01400 or MAHDIM_10410

7. L-erythro-4-Hydroxyglutamate:2-oxoglutarate aminotransferase, EC 2.6.1.1
   2-Oxoglutarate + (2S,4R)-2-amino-4-hydroxypentanedioate <=> L-Glutamate + (2R)-2-hydroxy-4-oxopentanedioate  (cytosol)
   Genes: MAHDIM_00625 or MAHDIM_01400 or MAHDIM_10410

Genes: MAHDIM_00625, MAHDIM_01400, MAHDIM_10410

Subsystem: L-aspartate degradation I